378_genome (pavan-kumar-s/community_modelling): threo-tetrahydrobiopterin biosynthesis
Organism: an organism or community that the file does not name
5 reactions and 1 gene.

1. GTP 7,8-8,9-dihydrolase, EC 3.5.4.16
   H2O + GTP => 2 H+ + Formate + 7,8-Dihydroneopterin 3'-triphosphate  (cytosol)
   Genes: NODE_2_357606_357064
   KEGG R00424; MetaNetX MNXR100453

2. formamidopyrimidine nucleoside triphosphate amidohydrolase, EC 3.5.4.16
   H2O + Formamidopyrimidine nucleoside triphosphate <=> H+ + Formate + 2,5-Diaminopyrimidine nucleoside triphosphate  (cytosol)
   Genes: NODE_2_357606_357064
   MetaNetX MNXR105382

3. 2,5-Diaminopyrimidine nucleoside triphosphate mutase, EC 3.5.4.16
   2,5-Diaminopyrimidine nucleoside triphosphate <=> 2,5-Diamino-6-(5'-triphosphoryl-3',4'-trihydroxy-2'-oxopentyl)- amino-4-oxopyrimidine  (cytosol)
   Genes: NODE_2_357606_357064
   KEGG R05048; MetaNetX MNXR105383

4. 2-Amino-4-hydroxy-6-(erythro-1,2,3-trihydroxypropyl) dihydropteridine triphosphate hydrolase, EC 3.5.4.16
   2,5-Diamino-6-(5'-triphosphoryl-3',4'-trihydroxy-2'-oxopentyl)- amino-4-oxopyrimidine => H2O + 7,8-Dihydroneopterin 3'-triphosphate  (cytosol)
   Genes: NODE_2_357606_357064
   KEGG R04639; MetaNetX MNXR105370

5. GTP 8,9-hydrolase, EC 3.5.4.16
   H2O + GTP => H+ + Formamidopyrimidine nucleoside triphosphate  (cytosol)
   Genes: NODE_2_357606_357064
   MetaNetX MNXR105308